One subsystem of Model Exported from COBRA Toolbox (hongzhonglu/yeast_GEM_multi_omics_analysis), a genome-scale metabolic model of Saccharomyces cerevisiae S288C: 21 reactions and 11 genes.

- farnesyl diphosphate + isopentenyl diphosphate => diphosphate + geranylgeranyl diphosphate in the cytoplasm. cis-prenyltransferase step 01, encoded by RER2 [YBR002C] or SRT1 [YMR101C].
- isopentenyl diphosphate + pentaprenyl diphosphate => diphosphate + hexaprenyl diphosphate in the cytoplasm. cis-prenyltransferase step 03, encoded by RER2 [YBR002C] or SRT1 [YMR101C].
- hexaprenyl diphosphate + isopentenyl diphosphate => diphosphate + heptaprenyl diphosphate in the cytoplasm. cis-prenyltransferase step 04, encoded by RER2 [YBR002C] or SRT1 [YMR101C].
- heptaprenyl diphosphate + isopentenyl diphosphate => diphosphate + octaprenyl diphosphate in the cytoplasm. cis-prenyltransferase step 05, encoded by RER2 [YBR002C] or SRT1 [YMR101C].
- isopentenyl diphosphate + octaprenyl diphosphate => diphosphate + nonaprenyl diphosphate in the cytoplasm. cis-prenyltransferase step 06, encoded by RER2 [YBR002C] or SRT1 [YMR101C].
- isopentenyl diphosphate + nonaprenyl diphosphate => decaprenyl diphosphate + diphosphate in the cytoplasm. cis-prenyltransferase step 07, encoded by RER2 [YBR002C] or SRT1 [YMR101C].
- decaprenyl diphosphate + isopentenyl diphosphate => diphosphate + undecaprenyl diphosphate in the cytoplasm. cis-prenyltransferase step 08, encoded by RER2 [YBR002C] or SRT1 [YMR101C].
- isopentenyl diphosphate + undecaprenyl diphosphate => diphosphate + dodecaprenyl diphosphate in the cytoplasm. cis-prenyltransferase step 09, encoded by RER2 [YBR002C] or SRT1 [YMR101C].
- dodecaprenyl diphosphate + isopentenyl diphosphate => diphosphate + tridecaprenyl diphosphate in the cytoplasm. cis-prenyltransferase step 10, encoded by RER2 [YBR002C] or SRT1 [YMR101C].
- isopentenyl diphosphate + tridecaprenyl diphosphate => diphosphate + tetradecaprenyl diphosphate in the cytoplasm. cis-prenyltransferase step 11, encoded by RER2 [YBR002C] or SRT1 [YMR101C].
- isopentenyl diphosphate + tetradecaprenyl diphosphate => diphosphate + pentadecaprenyl diphosphate in the cytoplasm. cis-prenyltransferase step 12, encoded by RER2 [YBR002C] or SRT1 [YMR101C].
- isopentenyl diphosphate + pentadecaprenyl diphosphate => diphosphate + hexadecaprenyl diphosphate in the cytoplasm. cis-prenyltransferase step 13, encoded by RER2 [YBR002C] or SRT1 [YMR101C].
- 3-hydroxy-3-methylglutaryl-CoA + 2 H+ + 2 NADPH => (R)-mevalonate + CoA + 2 NADP(+) in the cytoplasm. hydroxymethylglutaryl CoA reductase, encoded by HMG2 [YLR450W] or HMG1 [YML075C]. alternative MetaNetX ID MNXR100659 (PR #220)
- (R)-mevalonate + CTP => (R)-5-phosphomevalonic acid + CDP + H+ in the cytoplasm. mevalonate kinase (ctp), encoded by ERG12 [YMR208W].
- (R)-5-phosphomevalonic acid + ATP => (R)-5-diphosphomevalonic acid + ADP in the cytoplasm. phosphomevalonate kinase, encoded by ERG8 [YMR220W].
- (R)-5-diphosphomevalonic acid + ATP => ADP + CO2 + isopentenyl diphosphate + phosphate in the cytoplasm. mevalonate pyrophoshate decarboxylase, encoded by MVD1 [YNR043W].
- isopentenyl diphosphate + prenyl diphosphate(3-) => diphosphate + geranyl diphosphate in the cytoplasm. dimethylallyltranstransferase, encoded by ERG20 [YJL167W].
- geranyl diphosphate + isopentenyl diphosphate => farnesyl diphosphate + diphosphate in the cytoplasm. geranyltranstransferase, encoded by ERG20 [YJL167W].
- isopentenyl diphosphate <=> prenyl diphosphate(3-) in the cytoplasm. isopentenyl-diphosphate D-isomerase, encoded by IDI1 [YPL117C].
- acetoacetyl-CoA + acetyl-CoA + H2O => 3-hydroxy-3-methylglutaryl-CoA + CoA + H+ in the cytoplasm. hydroxymethylglutaryl CoA synthase, encoded by ERG13 [YML126C].
- S-adenosyl-L-methionine + Protein C-terminal S-farnesyl-L-cysteine <=> S-adenosyl-L-homocysteine + Protein C-terminal S-farnesyl-L-cysteine methyl ester in the cytoplasm. S-Adenosyl-L-methionine:protein-C-terminal-S-farnesyl-L-cysteine O-methyltransferase, encoded by STE14 [YDR410C]. added after new annotation (PR #142)

Subsystem: Terpenoid backbone biosynthesis